Propanoate metabolism in an organism or community that the file does not name
Subsystem of SRR9205753.asm1 (Gibbons-Lab/2021_microbiome_course_data), a genome-scale metabolic model of an organism or community that the file does not name. It holds 5 reactions and 4 genes.
The model file names no subsystems; reactions are grouped by the subsystem or pathway that their identifiers have in BiGG, VMH, KEGG or MetaCyc, so a group may be only a fragment of its pathway.

1. Acetyl-CoA synthase (propionate) (ACS2), EC 6.2.1.17
   ATP + CoA + Propionate (n-C3:0) → AMP + Propanoyl-CoA + Diphosphate  (cytosol)
   Genes: k141_124_407

2. PACPT_1
   CoA + Propionyladenylate ⇌ AMP + Propanoyl-CoA  (cytosol)
   Genes: k141_124_407

3. Propionyl-CoA carboxylase (PPCOAC), EC 6.4.1.3
   ATP + Bicarbonate + Propanoyl-CoA → ADP + H+ + (S)-Methylmalonyl-CoA + Phosphate  (cytosol)
   Genes: k141_118_6 or k141_130_44 or k141_47_105

4. APAT_1
   ATP + Propionate (n-C3:0) ⇌ Propionyladenylate + Diphosphate  (cytosol)
   Genes: k141_124_407

5. (S)-Methylmalonate semialdehyde:NAD+ oxidoreductase (CoA-propanoylating) (MMTSAO), EC 1.2.1.27
   CoA + (S)-Methylmalonate semialdehyde + NAD+ → CO2 + NADH + Propanoyl-CoA  (cytosol)

Genes: k141_124_407, k141_118_6, k141_130_44, k141_47_105